One subsystem of EMBL GEMs Rhodococcus erythropolis CCM2595, a genome-scale metabolic model of Rhodococcus erythropolis CCM2595: 8 reactions and 12 genes.
The model file names no subsystems; reactions are grouped by the subsystem or pathway that their identifiers have in BiGG, VMH, KEGG or MetaCyc, so a group may be only a fragment of its pathway.

1. Alanine racemase, EC 5.1.1.1
   L-Alanine <-> D-Alanine  (cytosol)
   Genes: WP_019747575.1

2. D-Amino acid dehydrogenase, EC 1.4.99.1
   D-Alanine + Flavin adenine dinucleotide oxidized + H2O -> Flavin adenine dinucleotide reduced + Ammonium + Pyruvate  (cytosol)
   Genes: WP_020968870.1

3. L-alanine transaminase, EC 2.6.1.2
   2-Oxoglutarate + L-Alanine <-> L-Glutamate + Pyruvate  (cytosol)
   Genes: WP_020968561.1 or WP_020970218.1

4. Aspartate transaminase, EC 2.6.1.1
   2-Oxoglutarate + L-Aspartate <-> L-Glutamate + Oxaloacetate  (cytosol)
   Genes: WP_019747079.1 or WP_019747413.1 or WP_020969167.1 or WP_024487530.1

5. L-asparaginase, EC 3.5.1.38
   L-Asparagine + H2O -> L-Aspartate + Ammonium  (cytosol)
   Genes: WP_020909550.1

6. Asparagine synthase (glutamine-hydrolysing), EC 6.3.5.4
   L-Aspartate + ATP + L-Glutamine + H2O -> AMP + L-Asparagine + L-Glutamate + H+ + Diphosphate  (cytosol)
   Genes: WP_019748911.1

7. L-aspartate oxidase, EC 1.4.3.2
   L-Aspartate + H2O + O2 -> Hydrogen peroxide + Ammonium + Oxaloacetate  (cytosol)
   Genes: WP_020969814.1

8. L-aspartase, EC 4.3.1.1
   L-Aspartate -> Fumarate + Ammonium  (cytosol)
   Genes: WP_020971190.1

Genes: WP_019747575.1, WP_020968561.1, WP_020970218.1, WP_020909550.1, WP_019748911.1, WP_020969814.1, WP_020971190.1, WP_019747079.1, WP_019747413.1, WP_020969167.1, WP_024487530.1, WP_020968870.1

Subsystem: Alanine and Aspartate Metabolism